Propanoate metabolism in Streptococcus agalactiae STIR CD 26
Subsystem of AGORA2 Streptococcus agalactiae STIR CD 26, a genome-scale metabolic model of Streptococcus agalactiae STIR CD 26, version 2.01. It holds 10 reactions and 18 genes.

1. 2-Hydroxybutyrate:NAD+ Oxidoreductase (2HBO), EC 1.1.1.27
   2-Hydroxybutyrate + Nicotinamide adenine dinucleotide <=> 2-Oxobutanoate + proton + Nicotinamide adenine dinucleotide - reduced  (cytosol)
   Genes: WP_000197055.1 or QOR44_RS04470 or SAG0130_RS115230 or SAG0130_RS115740

2. 2-Oxobutanoate formate lyase (OBTFL), EC 2.3.1.54
   2-Oxobutanoate + Coenzyme A => Formate + Propanoyl-CoA  (cytosol)
   Genes: SAG0130_RS113415 or SAG0130_RS119380

3. Propanoyl-CoA:acetyl-CoA C-acyltransferase (PPCOACAT)
   choloyl-CoA(4-) + Propanoyl-CoA <=> 3alpha,7alpha,12alpha-trihydroxy-24-oxo-5beta-cholestan-26-oyl-CoA(4-) + Coenzyme A  (cytosol)
   Genes: WP_000136503.1

4. Phosphate acetyltransferase (PTA2), EC 2.3.1.8
   hydrogenphosphate + Propanoyl-CoA => Coenzyme A + Propanoyl phosphate  (cytosol)
   Genes: SAG0130_RS111915 or WP_032455489.1

5. Propionate kinase (PPAKr), EC 2.7.2.1
   ADP + Propanoyl phosphate <=> ATP + Propionate  (cytosol)
   Genes: SAG0130_RS115020 or WP_000047534.1

6. S 2 Methyl 3 oxopropanoyl CoA pyruvate carboxyltransferase (PYRCT)
   (S)-methylmalonyl-CoA(5-) + Pyruvate <=> Oxaloacetate + Propanoyl-CoA  (cytosol)
   Genes: WP_001016473.1 or SAG0130_RS112125

7. Malonyl CoA pyruvate carboxytransferase (MALCOAPYRCT)
   Malonyl-CoA + Pyruvate <=> Acetyl-CoA + Oxaloacetate  (cytosol)
   Genes: WP_001016473.1 or SAG0130_RS112125

8. Acetoacetyl Coenzyme A:Acetate Coa-Transferase (AACOAT), EC 6.2.1.16
   Acetoacetate + ATP + Coenzyme A => Acetoacetyl-CoA + AMP + Diphosphate  (cytosol)
   Genes: (QOR44_RS02590 or SAG0130_RS118920) and unknown gene

9. ATP:branched-chain-fatty-acid 1-phosphotransferase (BFAPT)
   ATP + proton + Isobutyrate, 2-Methylpropanoate <=> 2-Methylpropanoyl phosphate + ADP  (cytosol)
   Genes: QOR44_RS01920

10. 3-Oxopropanoate:NADP+ oxidoreductase (decarboxylating, CoA-acetylating) (MMSAD5)
   Coenzyme A + 3-oxopropanoate + Nicotinamide adenine dinucleotide phosphate <=> proton + Malonyl-CoA + Nicotinamide adenine dinucleotide phosphate - reduced  (cytosol)
   Genes: SAG0130_RS112090 or WP_000542450.1